Pentose Phosphate Pathway in Mycobacterium tuberculosis H37Rv
Subsystem of iNJ661 (SBRG/bigg_models), a genome-scale metabolic model of Mycobacterium tuberculosis H37Rv. It holds 11 reactions and 12 genes.

1. Ribokinase, EC 2.7.1.15
   D-Ribose + ATP => ADP + alpha-D-Ribose 5-phosphate + H+  (cytosol)
   Genes: rbsK

2. Ribose-5-phosphate isomerase, EC 5.3.1.6
   alpha-D-Ribose 5-phosphate <=> D-Ribulose 5-phosphate  (cytosol)
   Genes: rpiB

3. Ribulose 5-phosphate 3-epimerase, EC 5.1.3.1
   D-Ribulose 5-phosphate <=> D-Xylulose 5-phosphate  (cytosol)
   Genes: rpe

4. Transketolase, EC 2.2.1.1
   D-Xylulose 5-phosphate + D-Erythrose 4-phosphate <=> D-Fructose 6-phosphate + Glyceraldehyde 3-phosphate  (cytosol)
   Genes: tkt

5. Transaldolase, EC 2.2.1.2
   Sedoheptulose 7-phosphate + Glyceraldehyde 3-phosphate <=> D-Erythrose 4-phosphate + D-Fructose 6-phosphate  (cytosol)
   Genes: tal

6. Transketolase, EC 2.2.1.1
   alpha-D-Ribose 5-phosphate + D-Xylulose 5-phosphate <=> Sedoheptulose 7-phosphate + Glyceraldehyde 3-phosphate  (cytosol)
   Genes: tkt

7. Phosphoribosylpyrophosphate synthetase, EC 2.7.6.1
   ATP + alpha-D-Ribose 5-phosphate <=> H+ + 5-Phospho-alpha-D-ribose 1-diphosphate + AMP  (cytosol)
   Genes: prsA

8. G6PDH2
   NADP+ + D-Glucose 6-phosphate => H+ + NADPH + 6-phospho-D-glucono-1,5-lactone  (cytosol)
   Genes: (zwf2) or (zwf1)

9. 6-phosphogluconolactonase, EC 3.1.1.31
   H2O + 6-phospho-D-glucono-1,5-lactone => H+ + 6-Phospho-D-gluconate  (cytosol)
   Genes: devB

10. Phosphogluconate dehydrogenase, EC 1.1.1.351, 1.1.1.44
   NADP+ + 6-Phospho-D-gluconate => NADPH + D-Ribulose 5-phosphate + CO2  (cytosol)
   Genes: (gnd1) or (gnd2)

11. Deoxyribose-phosphate aldolase, EC 4.1.2.4
   2-Deoxy-D-ribose 5-phosphate => Glyceraldehyde 3-phosphate + Acetaldehyde  (cytosol)
   Genes: deoC

Genes: tal, rpiB, rpe, rbsK, prsA, devB, tkt, gnd1, gnd2, zwf2, zwf1, deoC